Cell wall biosynthesis in Escherichia coli KTE74
Subsystem of AGORA2 Escherichia coli KTE74, a genome-scale metabolic model of Escherichia coli KTE74, version 2.01. It holds 39 reactions and 38 genes.

1. R07384
   CMP + 2 H+ + Plasmenylethanolamine <-> 1-Alkenyl-2-acylglycerol + CDP-ethanolamine(1-)  (cytosol)
   Genes: WP_000964122.1 or A1UK_RS22495

2. Ethanolamine ammonia-lyase, EC 4.3.1.7
   Ethanolamine -> Acetaldehyde + Ammonium  (cytosol)
   Genes: A1UK_RS10380 or (WP_000372321.1 or A1UK_RS10385) or (WP_000423742.1 or A1UK_RS17035)

3. Ethanolamine phosphorylase, EC 4.99.1.-
   Ethanolamine + phosphate -> (2-Aminoethyl)phosphonate + Hydrogen peroxide  (cytosol)
   Genes: A1UK_RS05495

4. glucosamine-1-phosphate N-acetyltransferase, EC 2.3.1.157
   Acetyl-CoA + D-Glucosamine 1-phosphate -> N-Acetyl-D-glucosamine 1-phosphate + CoA + H+  (cytosol)
   Genes: 1182681.3.4335_5_4.peg

5. glutamine synthetase (uaaAgld), EC 6.3.1.2
   ATP + Ammonium + Undecaprenyl-diphospho-N-acetylmuramoyl-(N-acetylglucosamine)-L-alanyl-D-glutamyl-L-lysyl-D-alanyl-D-alanine -> ADP + H+ + phosphate + Undecaprenyl-diphospho-N-acetylmuramoyl-(N-acetylglucosamine)-L-alanyl-D-glutaminyl-L-lysyl-D-alanyl-D-alanine  (cytosol)
   Genes: A1UK_RS02700

6. 3-hydroxybutyryl-CoA dehydrogenase, EC 1.1.1.157
   3-hydroxyadipyl-CoA + NAD+ -> 2 H+ + NADH + 3-Oxoadipyl-CoA  (cytosol)

7. Hexadecanoyl(palmitoyl)-glycerol-3-phosphate O-acyltransferase
   Glycerol 3-phosphate + fa6coa,Iso-C16:0 CoA Isohexadecanoyl-CoA <-> 1-hexadecanoyl-sn-glycerol 3-phosphate + CoA  (cytosol)
   Genes: (A1UK_RS01815 or WP_001272796.1) or (A1UK_RS06970 and A1UK_RS17240)

8. phosphoglucosamine mutase, EC 5.4.2.10
   D-Glucosamine 1-phosphate <-> D-Glucosamine 6-phosphate  (cytosol)
   Genes: 1182681.3.3708_3.peg

9. Stearoyl-glycerol-3-phosphate O-acyltransferase
   Glycerol 3-phosphate + Stearoyl-CoA (n-C18:0CoA) -> 1-octadecanoyl-sn-glycerol 3-phosphate + CoA  (cytosol)
   Genes: (A1UK_RS01815 or WP_001272796.1) or (A1UK_RS06970 and A1UK_RS17240)

10. Tetradecanoyl-CoA(myristoyl)-glycerol-3-phosphate O-acyltransferase
   Glycerol 3-phosphate + Tetradecanoyl-CoA (n-C14:0CoA) <-> 1-tetradecanoyl-sn-glycerol 3-phosphate + CoA  (cytosol)
   Genes: (WP_001272796.1 or A1UK_RS01815) or (A1UK_RS06970 and A1UK_RS17240)

11. dTDP-4-amino-4,6-dideoxy-D-glucose transaminase, EC 2.6.1.59
   dTDP-4-dehydro-6-deoxy-alpha-D-glucose(2-) + L-glutamate -> 2-Oxoglutarate + dTDP-4-amino-4,6-dideoxy-D-galactose  (cytosol)
   Genes: A1UK_RS03160

12. dTDP-4-amino-4,6-dideoxy-D-glucose acetyltransferase, EC 2.3.1.210
   Acetyl-CoA + dTDP-4-amino-4,6-dideoxy-D-galactose -> CoA + dTDP-4-acetamido-4,6-dideoxy-D-galactose + H+  (cytosol)
   Genes: A1UK_RS03165

13. DTDP-4-Dehydrorhamnose 3, 5-Epimerase, EC 5.1.3.13
   dTDP-4-dehydro-6-deoxy-alpha-D-glucose(2-) -> dTDP-4-dehydro-6-deoxy-L-mannose(2-)  (cytosol)
   Genes: WP_001100791.1 or A1UK_RS12445

14. myristoyl-lipoteichoic acid synthesis (n=24), linked, N-acetylglucosamine substituted, EC 2.7.8.-
   Myristoyllipoteichoic acid (n=24), linked, unsubstituted + 24 UDP-N-acetyl-alpha-D-glucosamine(2-) <-> 24 H+ + Myristoyllipoteichoic acid (n=24), linked, N-acetyl-D-glucosamine + 24 UDP  (cytosol)
   Genes: A1UK_RS03195

15. palmitoyl-lipoteichoic acid synthesis (n=24), linked, N-acetylglucosamine substituted, EC 2.7.8.-
   Palmitoyllipoteichoic acid (n=24), linked, unsubstituted + 24 UDP-N-acetyl-alpha-D-glucosamine(2-) <-> 24 H+ + Palmitoyllipoteichoic acid (n=24), linked, N-acetyl-D-glucosamine + 24 UDP  (cytosol)
   Genes: A1UK_RS03195

16. stearoyl-lipoteichoic acid synthesis (n=24), linked, N-acetylglucosamine substituted, EC 2.7.8.-
   Stearoyllipoteichoic acid (n=24), linked, unsubstituted + 24 UDP-N-acetyl-alpha-D-glucosamine(2-) <-> 24 H+ + Stearoyllipoteichoic acid (n=24), linked, N-acetyl-D-glucosamine + 24 UDP  (cytosol)
   Genes: A1UK_RS03195

17. anteisopentadecanoyl-lipoteichoic acid synthesis (n=24), linked, N-acetylglucosamine substituted, EC 2.7.8.-
   Anteisopentadecanoyllipoteichoic acid (n=24), linked, unsubstituted + 24 UDP-N-acetyl-alpha-D-glucosamine(2-) <-> Anteisopentadecanoyllipoteichoic acid (n=24), linked, N-acetyl-D-glucosamine + 24 H+ + 24 UDP  (cytosol)
   Genes: A1UK_RS03195

18. anteisoheptadecanoyl-lipoteichoic acid synthesis (n=24), linked, N-acetylglucosamine substituted, EC 2.7.8.-
   Anteisoheptadecanoyllipoteichoic acid (n=24), linked, unsubstituted + 24 UDP-N-acetyl-alpha-D-glucosamine(2-) <-> Anteisoheptadecanoyllipoteichoic acid (n=24), linked, N-acetyl-D-glucosamine + 24 H+ + 24 UDP  (cytosol)
   Genes: A1UK_RS03195

19. isotetradecanoyl-lipoteichoic acid synthesis (n=24), linked, N-acetylglucosamine substituted, EC 2.7.8.-
   Isotetradecanoyllipoteichoic acid (n=24), linked, unsubstituted + 24 UDP-N-acetyl-alpha-D-glucosamine(2-) <-> 24 H+ + Isotetradecanoyllipoteichoic acid (n=24), linked, N-acetyl-D-glucosamine + 24 UDP  (cytosol)
   Genes: A1UK_RS03195

20. isopentadecanoyl-lipoteichoic acid synthesis (n=24), linked, N-acetylglucosamine substituted, EC 2.7.8.-
   Isopentadecanoyllipoteichoic acid (n=24), linked, unsubstituted + 24 UDP-N-acetyl-alpha-D-glucosamine(2-) <-> 24 H+ + Isopentadecanoyllipoteichoic acid (n=24), linked, N-acetyl-D-glucosamine + 24 UDP  (cytosol)
   Genes: A1UK_RS03195

21. isohexadecanoyl-lipoteichoic acid synthesis (n=24), linked, N-acetylglucosamine substituted, EC 2.7.8.-
   Isohexadecanoyllipoteichoic acid (n=24), linked, unsubstituted + 24 UDP-N-acetyl-alpha-D-glucosamine(2-) <-> 24 H+ + Isohexadecanoyllipoteichoic acid (n=24), linked, N-acetyl-D-glucosamine + 24 UDP  (cytosol)
   Genes: A1UK_RS03195

22. isoheptadecanoyl-lipoteichoic acid synthesis (n=24), linked, N-acetylglucosamine substituted, EC 2.7.8.-
   Isoheptadecanoyllipoteichoic acid (n=24), linked, unsubstituted + 24 UDP-N-acetyl-alpha-D-glucosamine(2-) <-> 24 H+ + Isoheptadecanoyllipoteichoic acid (n=24), linked, N-acetyl-D-glucosamine + 24 UDP  (cytosol)
   Genes: A1UK_RS03195

23. UDP-N-acetylenolpyruvoylglucosamine reductase, EC 1.1.1.158
   H+ + NADPH + UDP-N-acetyl-3-O-(1-carboxyvinyl)-D-glucosamine -> NADP+ + UDP-N-acetylmuramate  (cytosol)
   Genes: A1UK_RS02185 or WP_001016664.1

24. UDP-N-acetylmuramoyl-L-alanine synthetase, EC 6.3.2.8
   L-alanine + ATP + UDP-N-acetylmuramate -> ADP + H+ + phosphate + UDP-N-acetylmuramoyl-L-alanine  (cytosol)
   Genes: A1UK_RS22475 or (WP_001571143.1 or WP_000919226.1)

25. UDP-N-acetylmuramoyl-L-alanyl-D-glutamate synthetase, EC 6.3.2.9
   ATP + D-Glutamate + UDP-N-acetylmuramoyl-L-alanine -> ADP + H+ + phosphate + UDP-N-acetylmuramoyl-L-alanyl-D-glutamate  (cytosol)
   Genes: A1UK_RS22490

26. UDP-N-acetylmuramoyl-L-alanyl-D-glutamate:L-lysine ligase
   ATP + L-lysine + UDP-N-acetylmuramoyl-L-alanyl-D-glutamate <-> ADP + H+ + phosphate + UDP-N-acetylmuramoyl-L-alanyl-alpha-D-glutamyl-L-lysine  (cytosol)
   Genes: WP_001298273.1 or A1UK_RS08155

27. UDP-N-acetylmuramoyl-L-alanyl-D-glutamyl-meso-2,6-diaminopimelate synthetase, EC 6.3.2.13
   meso-2,6-Diaminoheptanedioate + ATP + UDP-N-acetylmuramoyl-L-alanyl-D-glutamate -> ADP + H+ + phosphate + UDP-N-acetylmuramoyl-L-alanyl-D-gamma-glutamyl-meso-2,6-diaminopimelate  (cytosol)
   Genes: A1UK_RS22505

28. UDP-N-acetylmuramoyl-L-alanyl-D-glutamyl-meso-2,6-diaminopimeloyl-D-alanyl-D-alanine synthetase, EC 6.3.2.15
   D-Alanyl-D-alanine + ATP + UDP-N-acetylmuramoyl-L-alanyl-D-gamma-glutamyl-meso-2,6-diaminopimelate -> ADP + H+ + phosphate + UDP-N-acetylmuramoyl-L-alanyl-D-glutamyl-meso-2,6-diaminopimeloyl-D-alanyl-D-alanine  (cytosol)

29. phospho-N-acetylmuramoyl-pentapeptide-transferase (meso-2,6-diaminopimelate), EC 2.7.8.13
   Undecaprenyl phosphate + UDP-N-acetylmuramoyl-L-alanyl-D-glutamyl-meso-2,6-diaminopimeloyl-D-alanyl-D-alanine -> Undecaprenyl-diphospho-N-acetylmuramoyl-L-alanyl-D-glutamyl-meso-2,6-diaminopimeloyl-D-alanyl-D-alanine + UMP  (cytosol)
   Genes: WP_000964122.1 or A1UK_RS22495

30. UDP-N-acetylglucosamine-N-acetylmuramyl-(pentapeptide)pyrophosphoryl-undecaprenol N-acetylglucosamine transferase, EC 2.4.1.227
   UDP-N-acetyl-alpha-D-glucosamine(2-) + Undecaprenyl-diphospho-N-acetylmuramoyl-L-alanyl-D-glutamyl-meso-2,6-diaminopimeloyl-D-alanyl-D-alanine -> H+ + Undecaprenyl-diphospho-N-acetylmuramoyl-(N-acetylglucosamine)-L-ala-D-glu-meso-2,6-diaminopimeloyl-D-ala-D-ala + UDP  (cytosol)
   Genes: WP_000016559.1 or A1UK_RS22480

31. glutamine synthetase (uaagmda), EC 6.3.1.2
   ATP + Ammonium + Undecaprenyl-diphospho-N-acetylmuramoyl-(N-acetylglucosamine)-L-ala-D-glu-meso-2,6-diaminopimeloyl-D-ala-D-ala -> ADP + H+ + phosphate + Undecaprenyl-diphospho-N-acetylmuramoyl-(N-acetylglucosamine)-L-alanyl-D-glutaminyl-meso-2,6-diaminopimeloyl-D-alanyl-D-alanine  (cytosol)
   Genes: A1UK_RS02700

32. Peptidoglycan subunit synthesis
   Peptidoglycan polymer (n-1 subunits) + H+ + Undecaprenyl-diphospho-N-acetylmuramoyl-(N-acetylglucosamine)-L-ala-D-glu-meso-2,6-diaminopimeloyl-D-ala-D-ala -> Peptidoglycan polymer (n subunits) + CO2 + Undecaprenyl diphosphate  (cytosol)
   Genes: A1UK_RS05385 or A1UK_RS22170

33. undecaprenyl-diphosphatase, EC 3.6.1.27
   H2O + Undecaprenyl diphosphate -> H+ + phosphate + Undecaprenyl phosphate  (cytosol)
   Genes: WP_001305111.1 or WP_001301859.1 or A1UK_RS06980

34. UDP-N-acetylglucosamine:undecaprenylphosphate N-acetylglucosamine -1-phosphate transferase, EC 2.7.8.33
   UDP-N-acetyl-alpha-D-glucosamine(2-) + Undecaprenyl phosphate -> UMP + Undecaprenyl diphospho N-acetyl-glucosamine  (cytosol)
   Genes: A1UK_RS03195

35. phospho-N-acetylmuramoyl-pentapeptide-transferase (gamma-glutamate), EC 2.7.8.13
   UDP-N-acetylmuramoyl-L-alanyl-gamma-D-glutamyl-L-lysyl-D-alanyl-D-alanine + Undecaprenyl phosphate -> Undecaprenyl-diphospho-N-acetylmuramoyl-L-alanyl-gamma-D-glutamyl-L-lysyl-D-alanyl-D-alanine + UMP  (cytosol)
   Genes: WP_000964122.1 or A1UK_RS22495

36. UDP-N-acetylglucosamine-N-acetylmuramyl-(pentapeptide)pyrophosphoryl-undecaprenol N-acetylglucosamine transferase, EC 2.4.1.227
   Undecaprenyl-diphospho-N-acetylmuramoyl-L-alanyl-gamma-D-glutamyl-L-lysyl-D-alanyl-D-alanine + UDP-N-acetyl-alpha-D-glucosamine(2-) -> H+ + Undecaprenyl-diphospho-N-acetylmuramoyl-(N-acetylglucosamine)-L-alanyl-gamma-D-glutamyl-L-lysyl-D-alanyl-D-alanine + UDP  (cytosol)
   Genes: WP_000016559.1 or A1UK_RS22480

37. glutamine synthetase (uaaGgla), EC 6.3.1.2
   ATP + Ammonium + Undecaprenyl-diphospho-N-acetylmuramoyl-(N-acetylglucosamine)-L-alanyl-gamma-D-glutamyl-L-lysyl-D-alanyl-D-alanine -> ADP + H+ + phosphate + Undecaprenyl-diphospho-N-acetylmuramoyl-(N-acetylglucosamine)-L-alanyl-D-isoglutaminyl-L-lysyl-D-alanyl-D-alanine  (cytosol)
   Genes: A1UK_RS02700

38. Undecaprenyl diphosphate synthase, EC 2.5.1.31
   Farnesyl diphosphate + 8 Isopentenyl diphosphate -> 8 Diphosphate + Undecaprenyl diphosphate  (cytosol)
   Genes: A1UK_RS22055

39. URFGTT, EC 2.1.1.-
   2-Octaprenyl-6-methoxy-1,4-benzoquinone + S-Adenosyl-L-methionine -> 2-Octaprenyl-3-methyl-6-methoxy-1,4-benzoquinone + S-Adenosyl-L-homocysteine + H+  (cytosol)
   Genes: 1182681.3.4441_13.peg